Reactions with no subsystem in Salinibacter ruber (strain DSM 13855 / M31) (part 4 of 4)
Subsystem of Path2Models BMID000000141040, a genome-scale metabolic model of Salinibacter ruber (strain DSM 13855 / M31). It holds 609 reactions and 378 genes.

437. RXN-8669
   L-methionine zwitterion + thioredoxin disulfide + H2O <=> L-methionine (S)-S-oxide zwitterion + thioredoxin  (intracellular)
   Genes: MetaCyc_GCIK_2701_MONOMER or MetaCyc_GCIK_2702_MONOMER or MetaCyc_GCIK_2703_MONOMER or MetaCyc_GCIK_2704_MONOMER or MetaCyc_GCIK_2705_MONOMER or MetaCyc_GCIK_2706_MONOMER

438. MNXR61487_i, EC 2.1.1.63
   a DNA containing 6-O-methylguanine + peptidyl-cysteine <=> DNA (without 6-O-methylguanine) + a protein-S-methyl-L-cysteine  (intracellular)
   Genes: MetaCyc_GCIK_2046_MONOMER

439. MNXR20342_i, EC 4.2.1.59
   H2O + a trans-Δ2-decenoyl-[acp] <=> an (R)-3-hydroxydecanoyl-[acp]  (intracellular)

440. MNXR49832_i, EC 2.8.1.7
   L-cysteine zwitterion + a [ThiI sulfur-carrier protein]-L-cysteine <=> a [ThiI sulfur-carrier protein]-S-sulfanylcysteine + L-alanine zwitterion  (intracellular)
   Genes: MetaCyc_GCIK_3141_MONOMER

441. MNXR24016_i
   a ThiI sulfur-carrier protein + AMP + a thiocarboxy-adenylated-[ThiS-Protein] <=> a [ThiI sulfur-carrier protein]-S-sulfanylcysteine + a carboxy-adenylated-[ThiS sulfur-carrier protein]  (intracellular)

442. MNXR20243_i, EC 2.5.1.-
   O-phosphonato-L-homoserine(2-) + L-cysteine zwitterion <=> L-cystathionine dizwitterion + phosphate  (intracellular)
   Genes: MetaCyc_GCIK_2654_MONOMER

443. MNXR37108_i, EC 6.3.2.17
   a tetrahydrofolate-glutamate + ATP + L-glutamate <=> a tetrahydrofolate-glutamate + ADP + phosphate  (intracellular)
   Genes: MetaCyc_GCIK_2383_MONOMER

444. MNXR37110_i, EC 6.3.2.17
   ATP + an N10-formyl-tetrahydrofolate + L-glutamate <=> ADP + an N10-formyl-tetrahydrofolate + phosphate  (intracellular)

445. MNXR37935_i, EC 6.3.2.17
   a 5,10-methylene-tetrahydrofolate + ATP + L-glutamate <=> a 5,10-methylene-tetrahydrofolate + ADP + phosphate  (intracellular)

446. MNXR37177_i, EC 1.1.5.4
   a quinone + (S)-malate <=> a quinol + oxaloacetate  (intracellular)

447. MNXR23192_i
   H(+) + HSO(3)(-) <=> HSO(3)(-)  (intracellular)

448. MNXR8737_i, EC 4.4.1.24
   pyruvate + HSO(3)(-) <=> (R)-3-sulfolactate  (intracellular)

449. MNXR62119_i, EC 1.17.4.-
   CDP + an oxidized NrdH glutaredoxin-like protein <=> H2O + dCDP + a reduced NrdH glutaredoxin-like protein  (intracellular)

450. MNXR63986_i, EC 1.17.4.-
   UDP + a reduced NrdH glutaredoxin-like protein <=> H2O + dUDP + an oxidized NrdH glutaredoxin-like protein  (intracellular)

451. MNXR63988_i, EC 1.17.4.-
   H2O + dGDP + an oxidized NrdH glutaredoxin-like protein <=> GDP(2-) + a reduced NrdH glutaredoxin-like protein  (intracellular)

452. MNXR63987_i, EC 1.17.4.-
   H2O + dADP + an oxidized NrdH glutaredoxin-like protein <=> ADP + a reduced NrdH glutaredoxin-like protein  (intracellular)

453. MNXR55552_i, EC 2.7.6.5
   H(+) + guanosine 3',5'-bis(diphosphate) + AMP <=> ATP + GDP(2-)  (intracellular)

454. MNXR21834_i, EC 2.5.1.32
   all-trans-3,4-didehydrolycopene <=> torulene  (intracellular)
   Genes: MetaCyc_GCIK_1258_MONOMER or MetaCyc_GCIK_2209_MONOMER or MetaCyc_GCIK_1240_MONOMER

455. citrate hydroxymutase (MNXR30608_i), EC 4.2.1.3
   isocitrate(3-) <=> citrate  (intracellular)
   Genes: SRU_1477 or SRU_1866

456. 3-isopropylmalate dehydratase (MNXR6217_i), EC 4.2.1.33
   (2S)-2-isopropylmalate(2-) <=> (2R,3S)-3-isopropylmalate(2-)  (intracellular)
   Genes: SRU_2150 or SRU_2152

457. MNXR37313_i
   beta-D-glucose 1-phosphate(2-) <=> alpha-D-glucose 1-phosphate(2-)  (intracellular)

458. MNXR37050_i, EC 2.4.1.20
   beta-D-glucose + alpha-D-glucose 1-phosphate(2-) <=> beta-cellobiose + phosphate  (intracellular)

459. MNXR62577_i, EC 3.2.1.-, 3.2.1.91
   H2O + maltotetraose <=> 2 beta-cellobiose  (intracellular)

460. MNXR36908_i, EC 3.2.1.176, 3.2.1.91
   H2O + cellodextrin <=> beta-cellobiose  (intracellular)

461. cellobiose glucohydrolase (MNXR10073_i), EC 3.2.1.108, 3.2.1.21, 3.2.1.74
   2 beta-D-glucose <=> beta-cellobiose + H2O  (intracellular)
   Genes: MetaCyc_GCIK_2131_MONOMER or MetaCyc_GCIK_2132_MONOMER

462. MNXR37051_i, EC 2.4.1.49
   cellodextrin + phosphate <=> a 1,4-β-D-glucan + alpha-D-glucose 1-phosphate(2-)  (intracellular)

463. MNXR39737_i, EC 2.4.1.1
   alpha-maltotriose + alpha-D-glucose 1-phosphate(2-) <=> alpha-maltotetraose + phosphate  (intracellular)
   Genes: MetaCyc_GCIK_2436_MONOMER

464. MNXR63884_i, EC 3.2.1.33
   H2O + limit dextrin <=> alpha-maltotetraose + a debranched limit dextrin  (intracellular)
   Genes: MetaCyc_GCIK_2437_MONOMER

465. MNXR19762_i, EC 3.2.1.33
   beta-D-glucose + a debranched limit dextrin <=> a limit dextrin with short branches + H2O  (intracellular)

466. MNXR63669_i, EC 2.4.1.25
   limit dextrin <=> a limit dextrin with short branches  (intracellular)
   Genes: MetaCyc_GCIK_2623_MONOMER

467. MNXR37839_i, EC 2.4.1.1
   alpha-D-glucose 1-phosphate(2-) <=> a debranched limit dextrin + phosphate  (intracellular)
   Genes: MetaCyc_GCIK_2436_MONOMER

468. MNXR37145_i, EC 2.4.1.1
   alpha-maltotetraose + alpha-D-glucose 1-phosphate(2-) <=> glycogen + phosphate  (intracellular)
   Genes: MetaCyc_GCIK_2436_MONOMER

469. MNXR63227_i, EC 3.2.1.68
   H2O + glycogen <=> linear maltodextrin  (intracellular)

470. MNXR61690_i, EC 3.2.1.141
   alpha,alpha-trehalose + linear maltodextrin <=> a maltooligosyl-trehalose  (intracellular)
   Genes: MetaCyc_GCIK_2624_MONOMER or MetaCyc_GCIK_3186_MONOMER

471. MNXR61837_i, EC 5.4.99.15
   linear maltodextrin <=> a maltooligosyl-trehalose  (intracellular)

472. MNXR62566_i, EC 2.4.1.25
   linear maltodextrin + alpha-D-glucose <=> linear maltodextrin + beta-maltose  (intracellular)
   Genes: MetaCyc_GCIK_2623_MONOMER

473. MNXR62565_i, EC 3.2.1.-
   starch + H2O <=> D-glucopyranose + linear maltodextrin + beta-maltose  (intracellular)
   Genes: MetaCyc_GCIK_2624_MONOMER

474. 1,4-alpha-D-Glucan:orthophosphate alpha-D-glucosyltransferase (MNXR59286_i), EC 2.4.1.1
   linear maltodextrin + phosphate <=> linear maltodextrin + alpha-D-glucose 1-phosphate(2-)  (intracellular)
   Genes: MetaCyc_GCIK_2436_MONOMER

475. MNXR37629_i, EC 2.4.1.1
   a long-linear glucan + phosphate <=> a long-linear glucan + alpha-D-glucose 1-phosphate(2-)  (intracellular)
   Genes: MetaCyc_GCIK_2436_MONOMER

476. MNXR22483_i, EC 2.4.1.25
   a long-linear glucan + alpha-D-glucose <=> a short glucan  (intracellular)
   Genes: MetaCyc_GCIK_2623_MONOMER

477. MNXR19790_i, EC 3.2.1.73
   lichenan + H2O <=> a short glucan  (intracellular)
   Genes: MetaCyc_GCIK_2130_MONOMER

478. MNXR22480_i, EC 3.2.1.1
   H2O + a long-linear glucan <=> a short glucan  (intracellular)
   Genes: MetaCyc_GCIK_2624_MONOMER

479. MNXR37560_i, EC 2.4.1.1
   a linear malto-oligosaccharide + phosphate <=> a linear malto-oligosaccharide + alpha-D-glucose 1-phosphate(2-)  (intracellular)
   Genes: MetaCyc_GCIK_2436_MONOMER

480. MNXR63885_i, EC 2.4.1.1
   phosphate + alpha-D-glucose <=> alpha-D-glucose 1-phosphate(2-) + alpha-D-glucose  (intracellular)
   Genes: MetaCyc_GCIK_2436_MONOMER

481. MNXR62020_i, EC 3.2.1.20
   H2O + alpha-D-glucose <=> alpha-D-glucose + alpha-D-glucose  (intracellular)
   Genes: MetaCyc_GCIK_3149_MONOMER

482. MNXR61970_i, EC 2.4.1.18
   alpha-D-glucose <=> glycogen  (intracellular)
   Genes: MetaCyc_GCIK_2434_MONOMER

483. MNXR61973_i, EC 2.4.1.1
   limit dextrin + alpha-D-glucose 1-phosphate(2-) <=> glycogen + phosphate  (intracellular)
   Genes: MetaCyc_GCIK_2436_MONOMER

484. MNXR22897_i, EC 2.4.1.18
   glycogen <=> a glucosylated glycogenin  (intracellular)
   Genes: MetaCyc_GCIK_2434_MONOMER

485. MNXR63373_i, EC 2.4.1.18
   alpha-D-glucose <=> starch  (intracellular)
   Genes: MetaCyc_GCIK_2434_MONOMER

486. MNXR22478_i, EC 3.2.1.1
   starch + H2O <=> a large-branched glucan  (intracellular)
   Genes: MetaCyc_GCIK_2624_MONOMER

487. MNXR61672_i, EC 3.2.1.1
   starch + H2O <=> glucose + beta-maltose  (intracellular)
   Genes: MetaCyc_GCIK_2624_MONOMER

488. MNXR36980_i, EC 5.4.99.16
   alpha,alpha-trehalose <=> beta-maltose  (intracellular)
   Genes: MetaCyc_GCIK_3185_MONOMER

489. MNXR39730_i, EC 2.4.1.25
   beta-D-glucose + alpha-maltotetraose <=> alpha-maltotriose + beta-maltose  (intracellular)
   Genes: MetaCyc_GCIK_2623_MONOMER

490. MNXR39733_i
   beta-D-glucose + alpha-maltoheptaose <=> alpha-maltohexaose + beta-maltose  (intracellular)
   Genes: MetaCyc_GCIK_2623_MONOMER

491. MNXR61734_i, EC 3.2.1.1, 3.2.1.98
   H2O + alpha-D-glucose <=> alpha-maltohexaose + alpha-D-glucose  (intracellular)
   Genes: MetaCyc_GCIK_2624_MONOMER

492. MNXR61972_i, EC 2.4.1.21
   ADP + alpha-D-glucose <=> ADP-D-glucose + alpha-D-glucose  (intracellular)
   Genes: MetaCyc_GCIK_480_MONOMER or MetaCyc_GCIK_2433_MONOMER

493. MNXR14470_i, EC 3.2.1.-, 3.2.1.20, 3.2.1.3
   H2O + nigerose <=> 2 alpha-D-glucose  (intracellular)
   Genes: MetaCyc_GCIK_544_MONOMER

494. MNXR61869_i, EC 3.2.1.1
   H2O + alpha-D-glucose <=> alpha-maltopentaose + alpha-D-glucose  (intracellular)
   Genes: MetaCyc_GCIK_2624_MONOMER

495. MNXR61550_i, EC 2.4.1.19
   cyclomaltodextrin <=> alpha-D-glucose  (intracellular)
   Genes: MetaCyc_GCIK_1758_MONOMER

496. MNXR62592_i, EC 2.4.1.25
   alpha-maltotriose + glucan <=> D-glucopyranose + glucan  (intracellular)
   Genes: MetaCyc_GCIK_2623_MONOMER

497. MNXR61962_i, EC 5.3.1.5
   D-glucopyranose <=> keto-D-fructose  (intracellular)
   Genes: MetaCyc_GCIK_3289_MONOMER

498. MNXR19200_i, EC 1.1.99.28
   beta-D-glucose + keto-D-fructose <=> D-glucono-1,5-lactone + D-glucitol  (intracellular)
   Genes: MetaCyc_GCIK_2424_MONOMER

499. MNXR62562_i, EC 2.4.1.19
   cyclomaltodextrin <=> starch  (intracellular)
   Genes: MetaCyc_GCIK_1758_MONOMER

500. MNXR37688_i, EC 6.2.1.26
   ADP + phosphate + 4-(2'-carboxyphenyl)-4-oxobutyryl-CoA <=> CoA + 2-succinatobenzoate + ATP  (intracellular)
   Genes: MetaCyc_GCIK_2648_MONOMER

501. MNXR21150_i
   CoA + VC0771-MONOMER <=> CPLX-7944 + adenosine 3',5'-bisphosphate  (intracellular)
   Genes: MetaCyc_GCIK_2502_MONOMER

502. Adenosine 3',5'-bisphosphate 3'-phosphohydrolase (MNXR965_i), EC 3.1.3.7
   H2O + adenosine 3',5'-bisphosphate <=> AMP + phosphate  (intracellular)
   Genes: MetaCyc_GCIK_2485_MONOMER

503. MNXR20334_i
   CoA + an apo aryl-carrier protein + APO-ENTB <=> ENTB-CPLX + a holo aryl-carrier protein + adenosine 3',5'-bisphosphate  (intracellular)
   Genes: MetaCyc_GCIK_2502_MONOMER

504. MNXR26369_i, EC 6.3.2.10
   H(+) + UDP-N-acetylmuramoyl-L-alanyl-gamma-D-glutamyl-L-lysyl-D-alanyl-D-alanine(3-) + ADP + phosphate <=> ATP + D-alanyl-D-alanine + UDP-N-acetylmuramoyl-L-alanyl-D-gamma-glutamyl-L-lysine(3-)  (intracellular)
   Genes: MetaCyc_GCIK_2716_MONOMER

505. MNXR32942_i, EC 5.3.1.5
   aldehydo-D-xylose <=> D-xylulose  (intracellular)
   Genes: MetaCyc_GCIK_3289_MONOMER

506. MNXR5372_i, EC 2.7.1.17
   H(+) + D-xylulose 5-phosphate(2-) + ADP <=> ATP + D-xylulose  (intracellular)

507. MNXR63871_i
   ADP + single-stranded DNA + phosphate <=> a supercoiled duplex DNA + ATP  (intracellular)
   Genes: MetaCyc_GCIK_3440_MONOMER or MetaCyc_GCIK_3442_MONOMER or MetaCyc_GCIK_2805_MONOMER or MetaCyc_GCIK_2952_MONOMER or MetaCyc_GCIK_2956_MONOMER or MetaCyc_GCIK_2957_MONOMER or MetaCyc_GCIK_3260_MONOMER

508. MNXR63918_i, EC 3.1.2.-
   H2O + 3-trans,5-cis-tetradecadienoyl-CoA <=> H(+) + CoA + 3-trans,5-cis-tetradecadienoate  (intracellular)

509. MNXR8754_i, EC 5.1.3.3, 5.1.3.-
   beta-D-galactose <=> alpha-D-galactose  (intracellular)

510. MNXR20373_i, EC 2.7.1.6
   H(+) + alpha-D-galactose 1-phosphate(2-) + ADP <=> ATP + alpha-D-galactose  (intracellular)

511. MNXR63919_i
   3-trans,5-cis-tetradecadienoyl-CoA <=> 2-trans,5-cis-tetradecadienoyl-CoA  (intracellular)

512. MNXR24269_i
   H2O + 2-trans,5-cis-tetradecadienoyl-CoA <=> 3-hydroxy-5-cis-tetradecenoyl-CoA  (intracellular)
   Genes: MetaCyc_GCIK_2326_MONOMER

513. MNXR1047_i, EC 1.11.1.6
   2 H2O + acetaldehyde <=> hydrogen peroxide + ethanol  (intracellular)
   Genes: MetaCyc_GCIK_2570_MONOMER

514. MNXR23435_i, EC 3.1.3.1
   ethanol + phosphate <=> ethyl phosphate(2-) + H2O  (intracellular)
   Genes: MetaCyc_GCIK_2836_MONOMER or MetaCyc_GCIK_2837_MONOMER or MetaCyc_GCIK_2839_MONOMER

515. MNXR24138_i, EC 4.2.99.18
   a DNA containing a apyrimidinic site <=> a damaged DNA pyrimidine  (intracellular)
   Genes: MetaCyc_GCIK_2758_MONOMER

516. MNXR61838_i, EC 5.99.1.3
   ATP + double-stranded DNA <=> a negatively supercoiled DNA + ADP + phosphate  (intracellular)
   Genes: MetaCyc_GCIK_2481_MONOMER or MetaCyc_GCIK_2482_MONOMER or MetaCyc_GCIK_2483_MONOMER or MetaCyc_GCIK_2484_MONOMER

517. MNXR20040_i, EC 5.99.1.2
   a negatively supercoiled DNA <=> a relaxed DNA  (intracellular)
   Genes: MetaCyc_GCIK_3183_MONOMER

518. beta-Lactamhydrolase (MNXR37040_i), EC 3.5.2.6
   beta-lactam + H2O <=> a substituted β-amino acid  (intracellular)
   Genes: MetaCyc_GCIK_2066_MONOMER or MetaCyc_GCIK_2067_MONOMER or MetaCyc_GCIK_2068_MONOMER

519. MNXR20028_i, EC 4.2.99.18
   a 3'-terminal unsaturated sugar + a 5'-phosphopolynucleotide <=> a DNA containing abasic site  (intracellular)
   Genes: MetaCyc_GCIK_2758_MONOMER

520. MNXR20835_i, EC 5.5.1.-
   H(+) + 4-carboxylatomethylenebut-2-en-4-olide + Cl(-) <=> (+)-5-chloromuconolactone  (intracellular)

521. MNXR24052_i
   H(+) + 2-chloro-cis,cis-muconate(2-) <=> (+)-5-chloromuconolactone  (intracellular)

522. fluoroacetaldehyde:L-threonine aldehydetransferase (MNXR8202_i), EC 2.2.1.8
   4-fluoro-L-threonine zwitterion + acetaldehyde <=> L-threonine zwitterion + fluoroacetaldehyde  (intracellular)

523. MNXR48354_i, EC 5.4.99.12
   a tRNA pseudouridine38-40 <=> a tRNA uridine38-40  (intracellular)
   Genes: MetaCyc_GCIK_3207_MONOMER

524. MNXR24228_i, EC 3.5.1.28
   GlcNAc-1,6-anhMurNAc-L-Ala-γ-D-Glu-DAP-D-Ala + H2O <=> N-acetyl-β-D-glucosamine(anhydrous)-N-acetylmuramate + L-alanyl-gamma-D-glutamyl-meso-diaminopimelate-D-alanine  (intracellular)
   Genes: MetaCyc_GCIK_2610_MONOMER or MetaCyc_GCIK_2065_MONOMER

525. MNXR63890_i, EC 3.2.1.52
   N-acetyl-beta-D-glucosamine + 1,6-anhydro-N-acetyl-beta-muramate <=> N-acetyl-β-D-glucosamine(anhydrous)-N-acetylmuramate + H2O  (intracellular)
   Genes: MetaCyc_GCIK_2168_MONOMER

526. MNXR5047_i, EC 3.1.3.2
   H2O + thiamine(1+) monophosphate(2-) <=> thiamine(1+) + phosphate  (intracellular)
   Genes: MetaCyc_GCIK_2072_MONOMER or MetaCyc_GCIK_3148_MONOMER

527. MNXR5103_i, EC 2.7.1.89
   H(+) + thiamine(1+) monophosphate(2-) + ADP <=> ATP + thiamine(1+)  (intracellular)

528. MNXR58022_i, EC 3.1.3.25
   H2O + 1D-myo-inositol 6-phosphate(2-) <=> myo-inositol + phosphate  (intracellular)
   Genes: MetaCyc_GCIK_3145_MONOMER

529. MNXR62244_i, EC 3.1.3.25
   myo-inositol + phosphate <=> 1D-myo-inositol (5)-monophosphate + H2O  (intracellular)
   Genes: MetaCyc_GCIK_3145_MONOMER

530. MNXR37344_i, EC 3.1.3.25
   H2O + myo-inositol monophosphate <=> myo-inositol + phosphate  (intracellular)
   Genes: MetaCyc_GCIK_3145_MONOMER

531. MNXR63326_i
   H2O + 1D-myo-inositol (2) monophosphate <=> myo-inositol + phosphate  (intracellular)

532. MNXR19869_i, EC 3.4.21.105
   cleaved type-1 transmembrane domains <=> type-1 transmembrane domains  (intracellular)
   Genes: MetaCyc_GCIK_2448_MONOMER

533. MNXR62578_i, EC 3.2.1.-
   maltotetraose <=> cellulose + H2O  (intracellular)

534. MNXR49662_i, EC 3.2.1.4
   cellodextrin <=> cellulose + H2O  (intracellular)
   Genes: MetaCyc_GCIK_293_MONOMER

535. MNXR23659_i, EC 2.3.2.2
   hypoglycin A + glutathione <=> hypoglycin B + L-cysteinylglycine  (intracellular)
   Genes: MetaCyc_GCIK_2425_MONOMER or MetaCyc_GCIK_2426_MONOMER

536. MNXR61712_i, EC 3.2.1.52
   an N-acetyl-β-D-hexosaminide + H2O <=> an N-acetyl-β-D-hexosamine + A  (intracellular)
   Genes: MetaCyc_GCIK_2131_MONOMER or MetaCyc_GCIK_2168_MONOMER

537. MNXR20567_i, EC 2.7.1.59
   H(+) + N-acetyl-D-glucosamine 6-phosphate + ADP <=> N-acetyl-beta-D-glucosamine + ATP  (intracellular)
   Genes: MetaCyc_GCIK_2735_MONOMER

538. MNXR63892_i
   N-acetyl-beta-D-glucosamine + N-acetyl-D-glucosamine 6-phosphate <=> diacetylchitobiose-6'-phosphate + H2O  (intracellular)

539. MNXR62415_i, EC 3.2.1.52
   H2O + an N-acetyl-D-galactosalaminyl-[glycoprotein] <=> Polysaccharide + N-acetyl-beta-D-galactosamine  (intracellular)
   Genes: MetaCyc_GCIK_2168_MONOMER

540. MNXR61873_i, EC 3.1.1.29
   H2O + N-substituted aminoacyl-tRNA <=> an N-substituted amino acid + polynucleotide  (intracellular)
   Genes: MetaCyc_GCIK_2903_MONOMER

541. L-Leucyl-tRNA:protein leucyltransferase (MNXR59540_i), EC 2.3.2.6
   Leu-tRNA(Leu) + protein polypeptide chain <=> L-leucyl-protein + polynucleotide  (intracellular)
   Genes: MetaCyc_GCIK_2023_MONOMER

542. MNXR63853_i
   polynucleotide <=> tRNA containing 5,6-dihydrouridine  (intracellular)
   Genes: MetaCyc_GCIK_2300_MONOMER

543. MNXR22956_i, EC 4.2.1.17
   a cis-2-enoyl-CoA + H2O <=> a (3R)-3-hydroxyacyl-CoA  (intracellular)
   Genes: MetaCyc_GCIK_2326_MONOMER or MetaCyc_GCIK_2330_MONOMER

544. MNXR61929_i, EC 4.1.99.3
   cyclobutadipyrimidine <=> DNA-Adjacent-Pyrimidines  (intracellular)
   Genes: MetaCyc_GCIK_1564_MONOMER or MetaCyc_GCIK_2844_MONOMER or MetaCyc_GCIK_2845_MONOMER or MetaCyc_GCIK_2846_MONOMER or MetaCyc_GCIK_2847_MONOMER

545. MNXR2316_i, EC 6.3.3.2
   (6R)-5,10-methenyltetrahydrofolate + ADP + phosphate <=> (6S)-5-formyltetrahydrofolate(2-) + ATP  (intracellular)
   Genes: MetaCyc_GCIK_532_MONOMER or MetaCyc_GCIK_1323_MONOMER

546. MNXR2272_i
   H2O + (6R)-5,10-methenyltetrahydrofolate <=> H(+) + (6S)-5-formyltetrahydrofolate(2-)  (intracellular)

547. Nomega-(ADP-D-ribosyl)-L-arginine ADP-ribosylhydrolase (MNXR56496_i), EC 3.2.2.19
   H2O + N(omega)-(ADP-D-ribosyl)-L-arginine <=> ADP-D-ribose + L-argininium(1+)  (intracellular)
   Genes: MetaCyc_GCIK_2290_MONOMER

548. MNXR49168_i, EC 3.2.2.19
   ADP-D-ribose + a [protein]-L-arginine <=> a protein-Nω-(ADP-D-ribosyl)-L-arginine + H2O  (intracellular)
   Genes: MetaCyc_GCIK_2290_MONOMER

549. MNXR62029_i, EC 4.2.1.17
   H2O + methylacrylyl-CoA <=> 3-hydroxy-2-methylpropanoyl-CoA(4-)  (intracellular)
   Genes: MetaCyc_GCIK_2326_MONOMER or MetaCyc_GCIK_2330_MONOMER

550. MNXR19663_i, EC 3.1.26.3
   RNase III mRNA processing substrate <=> RNase III processing product mRNA + 2 a single-stranded RNA  (intracellular)
   Genes: MetaCyc_GCIK_3005_MONOMER

551. MNXR19661_i, EC 3.1.26.12
   RNase E degradation substrate mRNA <=> a single-stranded RNA  (intracellular)
   Genes: MetaCyc_GCIK_3006_MONOMER

552. glycinamide ribonucleotide transformylase (MNXR2552_i), EC 2.1.2.-
   H(+) + N(2)-formyl-N(1)-(5-phospho-D-ribosyl)glycinamide(2-) + ADP + phosphate <=> ATP + formate + N(1)-(5-phospho-D-ribosyl)glycinamide(1-)  (intracellular)
   Genes: MetaCyc_GCIK_2920_MONOMER

553. GTP 7,8-8,9-dihydrolase (MNXR2834_i), EC 3.5.4.16
   H2O + GTP <=> H(+) + formate + 7,8-dihydroneopterin 3'-triphosphate(4-)  (intracellular)
   Genes: MetaCyc_GCIK_2385_MONOMER

554. Formyl-L-methionyl peptide amidohydrolase (MNXR7342_i), EC 3.5.1.88
   H2O + formyl-L-methionyl peptide <=> H(+) + formate + methionyl peptide  (intracellular)
   Genes: MetaCyc_GCIK_2260_MONOMER

555. MNXR21687_i, EC 2.4.2.1
   5'-deoxy-5'-fluoroadenosine + phosphate <=> 5-fluoro-5-deoxy-D-ribose-1-phosphate + adenine  (intracellular)
   Genes: MetaCyc_GCIK_2907_MONOMER or MetaCyc_GCIK_2908_MONOMER

556. MNXR21667_i, EC 2.4.2.1
   5'-chloro-5'-deoxyadenosine + phosphate <=> 5-chloro-5-deoxyribose 1-phosphate + adenine  (intracellular)
   Genes: MetaCyc_GCIK_2907_MONOMER or MetaCyc_GCIK_2908_MONOMER

557. MNXR61637_i, EC 3.1.11.6
   H2O + single-stranded DNA <=> a single-stranded oligodeoxyribonucleotide + a nucleoside monophosphate  (intracellular)
   Genes: MetaCyc_GCIK_3287_MONOMER or MetaCyc_GCIK_3288_MONOMER

558. 5'-ribonucleotide phosphohydrolase (MNXR36394_i), EC 3.1.3.31, 3.1.3.5
   H2O + a nucleoside monophosphate <=> ribonucleoside + phosphate  (intracellular)
   Genes: MetaCyc_GCIK_3148_MONOMER

559. MNXR36848_i, EC 3.1.13.1
   a nucleoside monophosphate <=> RNase II degradation substrate mRNA  (intracellular)
   Genes: MetaCyc_GCIK_3009_MONOMER

560. MNXR24218_i, EC 5.4.3.-
   L-lysinium(1+) <=> (R)-β-lysine  (intracellular)
   Genes: MetaCyc_GCIK_2569_MONOMER

561. MNXR23025_i, EC 3.2.1.21
   H2O + cis-beta-D-glucosyl-2-hydroxycinnamate <=> beta-D-glucose + cis-2-coumarate  (intracellular)
   Genes: MetaCyc_GCIK_2131_MONOMER or MetaCyc_GCIK_2132_MONOMER

562. MNXR49061_i, EC 3.2.1.21
   beta-D-glucose + a non glucosylated glucose acceptor <=> beta-D-glucoside + H2O  (intracellular)
   Genes: MetaCyc_GCIK_2131_MONOMER or MetaCyc_GCIK_2132_MONOMER

563. MNXR21330_i, EC 4.2.1.17
   H2O + 4-coumaroyl-CoA <=> 3-(4-hydroxyphenyl)-3-hydroxy-propionyl-CoA  (intracellular)
   Genes: MetaCyc_GCIK_2326_MONOMER or MetaCyc_GCIK_2330_MONOMER

564. MNXR37677_i, EC 2.4.2.1
   purine ribonucleoside + arsenate(2-) <=> ribose-1-arsenate + purine nucleobase  (intracellular)
   Genes: MetaCyc_GCIK_2907_MONOMER or MetaCyc_GCIK_2908_MONOMER

565. MNXR37237_i, EC 2.4.2.1
   purine ribonucleoside + phosphate <=> alpha-D-ribose 1-phosphate(2-) + purine nucleobase  (intracellular)
   Genes: MetaCyc_GCIK_2907_MONOMER or MetaCyc_GCIK_2908_MONOMER

566. MNXR36219_i, EC 2.7.1.145
   2'-deoxynucleoside 5'-phosphate (0) + ADP <=> ATP + deoxyribonucleoside  (intracellular)
   Genes: MetaCyc_GCIK_1133_MONOMER or MetaCyc_GCIK_2253_MONOMER

567. MNXR19561_i, EC 2.7.10.1, 2.7.10.2
   H(+) + ADP + a protein-L-tyrosine phosphate <=> ATP + a [protein]-L-tyrosine  (intracellular)
   Genes: MetaCyc_GCIK_3280_MONOMER

568. MNXR20666_i, EC 3.1.3.48
   H2O + a protein-L-tyrosine phosphate <=> a [protein]-L-tyrosine + phosphate  (intracellular)
   Genes: MetaCyc_GCIK_2312_MONOMER or MetaCyc_GCIK_3132_MONOMER

569. MNXR9199_i, EC 5.4.99.22
   a pseudouridine2605 in 23S rRNA <=> a 23S rRNA uridine2605  (intracellular)
   Genes: MetaCyc_GCIK_3000_MONOMER

570. MNXR21850_i, EC 2.5.1.-
   neurosporaxanthin <=> apo-4'-lycopenoate  (intracellular)
   Genes: MetaCyc_GCIK_1240_MONOMER or MetaCyc_GCIK_1258_MONOMER or MetaCyc_GCIK_2209_MONOMER

571. MNXR61477_i, EC 3.8.1.10, 3.8.1.2
   H2O + an (S)-2-haloacid <=> (R)-2-hydroxyacid + halide  (intracellular)
   Genes: MetaCyc_GCIK_2263_MONOMER

572. MNXR61689_i, EC 3.2.1.14
   H2O + chitin <=> chitodextrin  (intracellular)
   Genes: MetaCyc_GCIK_2175_MONOMER

573. ATP:D-hexose 6-phosphotransferase (MNXR11794_i), EC 2.7.1.1
   H(+) + D-hexose 6-phosphate + ADP <=> D-hexose + ATP  (intracellular)
   Genes: MetaCyc_GCIK_2431_MONOMER

574. MNXR19655_i, EC 3.1.22.4
   DNA combined with exogenous DNA to form a recombinational junction <=> resolution of recombinational junction formation of two intact strands  (intracellular)
   Genes: MetaCyc_GCIK_3304_MONOMER or MetaCyc_GCIK_3081_MONOMER

575. MNXR62032_i, EC 5.1.99.1
   (S)-methylmalonyl-CoA <=> (R)-methylmalonyl-CoA  (intracellular)

576. MNXR49556_i
   an epoxyqueuosine34 in tRNA <=> queuosine at position 34 of a tRNA  (intracellular)

577. MNXR24432_i, EC 3.1.3.12
   alpha,alpha'-trehalose 6-mycolate + phosphate <=> 6-O-mycolyl-trehalose-6-phosphate + H2O  (intracellular)
   Genes: MetaCyc_GCIK_2792_MONOMER

578. MNXR24570_i
   6-O-mycolyl-trehalose-6-phosphate + D-mannopyranosyl-1-phosphoheptaprenol <=> 6-O-mycolyl-β-D-mannopyranosyl-1-phosphoheptaprenol + alpha,alpha-trehalose 6-phosphate(2-)  (intracellular)

579. MNXR24574_i
   6-O-trans-keto-mycolyl-β-D-mannopyranosyl-1-phosphoheptaprenol + alpha,alpha-trehalose 6-phosphate(2-) <=> 6-O-trans-keto-mycolyl-trehalose-6-phosphate + D-mannopyranosyl-1-phosphoheptaprenol  (intracellular)

580. MNXR24436_i, EC 3.1.3.12
   trehalose-trans-keto-mono-mycolate + phosphate <=> 6-O-trans-keto-mycolyl-trehalose-6-phosphate + H2O  (intracellular)
   Genes: MetaCyc_GCIK_2792_MONOMER

581. MNXR24573_i
   6-O-cis-keto-mycolyl-β-D-mannopyranosyl-1-phosphoheptaprenol + alpha,alpha-trehalose 6-phosphate(2-) <=> 6-O-cis-keto-mycolyl-trehalose-6-phosphate + D-mannopyranosyl-1-phosphoheptaprenol  (intracellular)

582. MNXR24435_i, EC 3.1.3.12
   trehalose-cis-keto-mono-mycolate + phosphate <=> 6-O-cis-keto-mycolyl-trehalose-6-phosphate + H2O  (intracellular)
   Genes: MetaCyc_GCIK_2792_MONOMER

583. MNXR24572_i
   6-O-trans-methoxy-mycolyl-β-D-mannopyranosyl-1-phosphoheptaprenol + alpha,alpha-trehalose 6-phosphate(2-) <=> 6-O-trans-methoxy-mycolyl-trehalose-6-phosphate + D-mannopyranosyl-1-phosphoheptaprenol  (intracellular)

584. MNXR24434_i, EC 3.1.3.12
   trehalose-trans-methoxy-mono-mycolate + phosphate <=> 6-O-trans-methoxy-mycolyl-trehalose-6-phosphate + H2O  (intracellular)
   Genes: MetaCyc_GCIK_2792_MONOMER

585. MNXR24571_i
   6-O-cis-methoxy-mycolyl-β-D-mannopyranosyl-1-phosphoheptaprenol + alpha,alpha-trehalose 6-phosphate(2-) <=> 6-O-cis-methoxy-mycolyl-trehalose-6-phosphate + D-mannopyranosyl-1-phosphoheptaprenol  (intracellular)

586. MNXR24433_i, EC 3.1.3.12
   trehalose-cis-methoxy-mono-mycolate + phosphate <=> 6-O-cis-methoxy-mycolyl-trehalose-6-phosphate + H2O  (intracellular)
   Genes: MetaCyc_GCIK_2792_MONOMER

587. MNXR63859_i, EC 3.1.11.5
   double-stranded DNA <=> a 5'-phosphooligonucleotide  (intracellular)
   Genes: MetaCyc_GCIK_2949_MONOMER or MetaCyc_GCIK_2950_MONOMER

588. MNXR62226_i, EC 4.1.2.25
   glycolaldehyde + 2-amino-6-(hydroxymethyl)-7,8-dihydropteridin-4-ol <=> 7,8-dihydromonapterin  (intracellular)
   Genes: MetaCyc_GCIK_2382_MONOMER

589. MNXR49336_i, EC 5.2.1.8
   peptidylproline (ω = 180) <=> peptidylproline (ω = 0)  (intracellular)
   Genes: MetaCyc_GCIK_1406_MONOMER or MetaCyc_GCIK_2350_MONOMER or MetaCyc_GCIK_2874_MONOMER or MetaCyc_GCIK_2875_MONOMER or MetaCyc_GCIK_2893_MONOMER or MetaCyc_GCIK_3011_MONOMER

590. MNXR24190_i, EC 6.5.1.-
   a 3' half-tRNA molecule with a hydroxyl on its 5' end <=> a ligated tRNA  (intracellular)
   Genes: MetaCyc_GCIK_2594_MONOMER

591. MNXR21412_i, EC 1.3.5.5
   2 plastoquinol-9 + 9,9',15-tri-cis-zeta-carotene <=> 2 plastoquinone-9 + 15-cis-phytoene  (intracellular)
   Genes: MetaCyc_GCIK_2210_MONOMER or MetaCyc_GCIK_2212_MONOMER or MetaCyc_GCIK_2213_MONOMER

592. MNXR23916_i
   a 3-amino-8-[(2E)-2,4-dimethyl-5-oxohex-2-enoyl]-5,7-dihydroxy-6-methyl-1,4,5,6-tetrahydronaphthalene-1,4-dione -[PKS-acp] <=> a 8-(3-amino-5-hydroxyphenyl)-8-hydroxy-3,7-dimethyloctane-2,4,6-trione -[PKS-acp]  (intracellular)

593. MNXR24018_i
   a ThiI sulfur-carrier protein + a ThiS-ThiF acyl-disulfide <=> a ThiF protein + a ThiS-ThiI acyl-disulfide  (intracellular)

594. MNXR63595_i, EC 2.7.7.63
   AMP + a [lipoyl-carrier protein] N6-lipoyl-L-lysine <=> lipoyl-AMP(1-) + lipoylprotein  (intracellular)
   Genes: MetaCyc_GCIK_2602_MONOMER

595. MNXR49443_i
   dipeptide <=> a small peptide  (intracellular)
   Genes: MetaCyc_GCIK_2243_MONOMER

596. Phosphoprotein phosphohydrolase (MNXR59120_i), EC 3.1.3.16
   H2O + a phosphoprotein <=> protein polypeptide chain + phosphate  (intracellular)
   Genes: MetaCyc_GCIK_2873_MONOMER

597. MNXR19964_i, EC 3.5.1.98
   N(6)-acetyl-L-lysine zwitterion + a deacetylated histone <=> an acetylated histone  (intracellular)
   Genes: MetaCyc_GCIK_1586_MONOMER

598. BIOMASS_REACTION
   glycine + L-tyrosine zwitterion + L-aspartate(1-) + L-lysinium(1+) + L-threonine zwitterion + L-isoleucine zwitterion + L-leucine zwitterion + L-valine zwitterion + L-argininium(1+) + L-asparagine zwitterion + glutamate(1-) + L-glutamine zwitterion + L-proline + L-histidine zwitterion + L-alanine zwitterion + L-serine + L-cysteine zwitterion + L-methionine zwitterion + L-phenylalanine + L-tryptophan zwitterion + AMP + GMP(3-) + CMP + UMP(2-) + dAMP + dGMP(2-) + dCMP(2-) + dTMP + glycogen + ATP => ADP + phosphate + biomass  (biomass)

599. MNXR21901_i
   an oxidized cytochrome c552 + a reduced rusticyanin <=> a reduced cytochrome c552 + an oxidized rusticyanin  (intracellular)

600. MNXR21900_i, EC 1.16.9.1
   Fe(2+) + an oxidized rusticyanin <=> a reduced rusticyanin + Fe(3+)  (intracellular)

601. MNXR20759_i, EC 5.3.2.5
   H(+) + 5-(methylsulfanyl)-2,3-dioxopentyl phosphate(2-) <=> 5-(methylsulfanyl)-2,3-dioxopentyl phosphate(2-)  (intracellular)

602. MNXR19827_i, EC 3.4.11.-, 3.4.11.2, 3.4.21.-
   polypeptide <=> 2 polypeptide  (intracellular)
   Genes: MetaCyc_GCIK_1193_MONOMER or MetaCyc_GCIK_645_MONOMER

603. MNXR24447_i, EC 2.3.1.-
   arabinogalactan-cis-keto-mycolate + alpha,alpha-trehalose <=> a mycobacterial arabinogalactan + trehalose-cis-keto-mono-mycolate  (intracellular)

604. MNXR24446_i, EC 2.3.1.-
   arabinogalactan-trans-methoxy-mycolate + alpha,alpha-trehalose <=> a mycobacterial arabinogalactan + trehalose-trans-methoxy-mono-mycolate  (intracellular)

605. MNXR24445_i, EC 2.3.1.-
   arabinogalactan-cis-methoxy-mycolate + alpha,alpha-trehalose <=> a mycobacterial arabinogalactan + trehalose-cis-methoxy-mono-mycolate  (intracellular)

606. MNXR24444_i, EC 2.3.1.-
   alpha,alpha'-trehalose 6-mycolate + a mycobacterial arabinogalactan <=> mycolyl-arabinogalactan-peptidoglycan complex + alpha,alpha-trehalose  (intracellular)

607. MNXR24448_i, EC 2.3.1.-
   arabinogalactan-trans-keto-mycolate + alpha,alpha-trehalose <=> a mycobacterial arabinogalactan + trehalose-trans-keto-mono-mycolate  (intracellular)

608. MNXR20341_i, EC 3.6.1.11
   H2O + long chain polyphosphate <=> long chain polyphosphate + phosphate  (intracellular)
   Genes: MetaCyc_GCIK_2878_MONOMER

609. MNXR15570_i, EC 5.3.3.-
   2-oxohept-3-enedioate <=> 2-oxohept-3-enedioate  (intracellular)
   Genes: MetaCyc_GCIK_2666_MONOMER